AGORA2 Acinetobacter baumannii AB5711: Benzoate degradation
Organism: Acinetobacter baumannii AB5711
11 reactions and 18 genes.

1. 2-Oxo-2,5-dihydrofuran-5-acetate delta3-delat2-isomerase (25K5O2AI), EC 5.3.3.4
   Muconolactone ⇌ 5-Oxo-4,5-dihydrofuran-2-acetate  (cytosol)
   Genes: H021_RS0118670

2. 3-oxoadipate enol-lactone hydrolase (OXOAEL), EC 3.1.1.24
   5-Oxo-4,5-dihydrofuran-2-acetate + H2O → 3-Oxoadipate + H+  (cytosol)
   Genes: H021_RS0118695 or H021_RS0118880

3. protocatechuate 3,4-dioxygenase (34DCCBR), EC 1.13.11.3
   Protocatechuate + O2 → 3-Carboxy-cis,cis-muconate + 2 H+  (cytosol)
   Genes: H021_RS0118860 or H021_RS0118865

4. 2-Carboxy-2,5-dihydro-5-oxofuran-2-acetate lyase (decyclizing) (PCAB), EC 5.5.1.2
   2-Carboxy-2,5-dihydro-5-oxofuran-2-acetate ⇌ 3-Carboxy-cis,cis-muconate + H+  (cytosol)
   Genes: H021_RS0118885

5. 3-oxoadipyl-CoA thiolase (3OXCOAT), EC 2.3.1.174
   CoA + 3-Oxoadipyl-CoA → Acetyl-CoA + Succinyl-CoA  (cytosol)

6. benzoate 1,2-dioxygenase (BZ12DOX), EC 1.14.12.10
   benzoate + H+ + NADH + O2 → cis-1,2-dihydroxycyclohexa-3,5-diene-1-carboxylate + NAD+  (cytosol)
   Genes: (H021_RS0117810 or H021_RS0114580) or (H021_RS0118745 or H021_RS0117815 or H021_RS0114585)

7. 1,2-dihydrodihydroxybenzoate dehydrogenase (BZDIOLDH), EC 1.3.1.25
   cis-1,2-dihydroxycyclohexa-3,5-diene-1-carboxylate + NAD+ → Catechol + CO2 + H+ + NADH  (cytosol)
   Genes: H021_RS0114570

8. catechol 1,2-dioxygenase (CATDOX), EC 1.13.11.1
   Catechol + O2 → cis,cis-Muconate + H+  (cytosol)
   Genes: H021_RS0118675

9. muconate cycloisomerase (MUCCYCI), EC 5.5.1.1
   cis,cis-Muconate + H+ ⇌ mucolactone  (cytosol)
   Genes: H021_RS0118665 or H021_RS0111260

10. Benzoate 1,2-dioxygenase, NADP (BZ12DOXy), EC 1.14.12.10
   benzoate + H+ + NADPH + O2 → cis-1,2-dihydroxycyclohexa-3,5-diene-1-carboxylate + NADP+  (cytosol)
   Genes: (H021_RS0114580 or H021_RS0117810) or (H021_RS0114585 or H021_RS0117815 or H021_RS0118745)

11. 4-carboxymuconolactone decarboxylase (CMLDC), EC 4.1.1.44
   2-Carboxy-2,5-dihydro-5-oxofuran-2-acetate + H+ → 5-Oxo-4,5-dihydrofuran-2-acetate + CO2  (cytosol)
   Genes: H021_RS0112265 or H021_RS0115480 or H021_RS0118870